Path2Models BMID000000141790: Thiamine metabolism
Organism: Halomicrobium mukohataei (strain ATCC 700874 / DSM 12286 / JCM 9738 / NCIMB 13541)
9 reactions and 9 genes.
The model assigns no subsystems; reactions are grouped by the KEGG pathway of their KEGG reaction, so a group may be only a fragment of its pathway. Arrows are two-way because the pipeline did not curate directions.

- L-cysteine zwitterion + [Enzyme]-cysteine <=> L-alanine zwitterion + [Enzyme]-S-sulfanylcysteine in the intracellular. L-cysteine:[ThiI] sulfurtransferase (EC 2.8.1.7), encoded by HMUK_RS05900 [Hmuk_1242].
- [Enzyme]-S-sulfanylcysteine + C15813 <=> C15814 in the intracellular. R07461, encoded by HMUK_RS11120 [Hmuk_2307].
- 2-Methyl-4-amino-5-hydroxymethylpyrimidine diphosphate + ADP <=> ATP + 4-amino-2-methyl-5-phosphonatomethylpyrimidine(2-) in the intracellular. ATP:4-amino-2-methyl-5-phosphomethylpyrimidine phosphotransferase (EC 2.7.4.7), encoded by thiD [Hmuk_0364] or MetaCyc_GCKD_366_MONOMER.
- H(+) + ADP + 4-amino-2-methyl-5-phosphonatomethylpyrimidine(2-) <=> ATP + 4-amino-5-hydroxymethyl-2-methylpyrimidine in the intracellular. ATP:4-amino-5-hydroxymethyl-2-methylpyrimidine 5-phosphotransferase (EC 2.7.1.49), encoded by thiD [Hmuk_0364] or MetaCyc_GCKD_366_MONOMER.
- 4-amino-5-hydroxymethyl-2-methylpyrimidine <=> 5-amino-1-(5-phosphonato-D-ribosyl)imidazol-3-ium in the intracellular. R03472, encoded by thiC [Hmuk_2297].
- H(+) + 2-Methyl-4-amino-5-hydroxymethylpyrimidine diphosphate + 4-methyl-5-(2-phosphonatooxyethyl)thiazole(2-) <=> diphosphate(3-) + thiamine(1+) monophosphate(2-) in the intracellular. 2-methyl-4-amino-5-hydroxymethylpyrimidine-diphosphate:4-methyl-5-(2-phosphoethyl)-thiazole 2-methyl-4-aminopyridine-5-methenyltransferase (EC 2.5.1.3), encoded by thiE [Hmuk_0403] or MetaCyc_GCKD_405_MONOMER.
- ATP + thiamine(1+) monophosphate(2-) <=> ADP + Thiamine diphosphate in the intracellular. ATP:thiamin-phosphate phosphotransferase (EC 2.7.4.16), encoded by thiL [Hmuk_1297] or MetaCyc_GCKD_1321_MONOMER.
- H2O + Thiamine diphosphate <=> H(+) + thiamine(1+) monophosphate(2-) + phosphate in the intracellular. Thiamin diphosphate phosphohydrolase (EC 3.6.1.15), encoded by thiL [Hmuk_1297].
- H(+) + ADP + 4-methyl-5-(2-phosphonatooxyethyl)thiazole(2-) <=> ATP + 5-(2-hydroxyethyl)-4-methylthiazole in the intracellular. ATP:4-methyl-5-(2-hydroxyethyl)-thiazole 2-phosphotransferase (EC 2.7.1.50), encoded by MetaCyc_GCKD_405_MONOMER.

Genes: thiL, MetaCyc_GCKD_1321_MONOMER, HMUK_RS11120, HMUK_RS05900, thiC, thiD, MetaCyc_GCKD_366_MONOMER, thiE, MetaCyc_GCKD_405_MONOMER